Glycine, serine and threonine metabolism in Acaryochloris marina MBIC11017
Subsystem of KBase model GCF_000018105.1, a genome-scale metabolic model of Acaryochloris marina MBIC11017. It holds 16 reactions and 20 genes.
The model file names no subsystems; reactions are grouped by the subsystem or pathway that their identifiers have in BiGG, VMH, KEGG or MetaCyc, so a group may be only a fragment of its pathway.

1. ATP:L-aspartate 4-phosphotransferase (rxn00337_c0), EC 2.7.2.4
   ATP + L-Aspartate <-> ADP + 4-Phospho-L-aspartate  (cytosol)
   Genes: AM1_RS03405

2. L-Aspartate-4-semialdehyde:NADP+ oxidoreductase (phosphorylating) (rxn01643_c0), EC 1.2.1.11
   NADPH + H+ + 4-Phospho-L-aspartate -> NADP + Phosphate + L-Aspartate4-semialdehyde  (cytosol)
   Genes: AM1_RS15600

3. L-Homoserine:NAD+ oxidoreductase (rxn01301_c0), EC 1.1.1.3
   NAD + L-Homoserine <-> NADH + H+ + L-Aspartate4-semialdehyde  (cytosol)
   Genes: AM1_RS10385 and AM1_RS09230

4. L-Homoserine:NADP+ oxidoreductase (rxn01302_c0), EC 1.1.1.3
   NADP + L-Homoserine <-> NADPH + H+ + L-Aspartate4-semialdehyde  (cytosol)
   Genes: AM1_RS10385 and AM1_RS09230

5. glycine:oxygen oxidoreductase (deaminating) (rxn00269_c0), EC 1.4.3.19, 1.4.3.2, 1.4.3.3
   H2O + O2 + Glycine -> NH3 + H2O2 + Glyoxalate  (cytosol)
   Genes: AM1_RS19420

6. ATP:L-homoserine O-phosphotransferase (rxn01300_c0), EC 2.7.1.39
   ATP + L-Homoserine <-> ADP + H+ + O-Phospho-L-homoserine  (cytosol)
   Genes: AM1_RS22040 and AM1_RS00645

7. O-phospho-L-homoserine phosphate-lyase (adding water;L-threonine-forming) (rxn01069_c0), EC 4.2.3.1, 4.2.99.2
   H2O + O-Phospho-L-homoserine -> Phosphate + L-Threonine  (cytosol)
   Genes: AM1_RS04080 and AM1_RS05545

8. L-threonine ammonia-lyase (2-oxobutanoate-forming) (rxn00737_c0), EC 4.3.1.19
   L-Threonine -> NH3 + 2-Oxobutyrate  (cytosol)
   Genes: AM1_RS20220

9. 3-Phospho-D-glycerate:NAD+ 2-oxidoreductase (rxn01101_c0), EC 1.1.1.95
   NAD + 3-Phosphoglycerate <-> NADH + H+ + 3-Phosphonooxypyruvate  (cytosol)
   Genes: AM1_RS05685

10. 3-Phosphoserine:2-oxoglutarate aminotransferase (rxn02914_c0), EC 2.6.1.52
   2-Oxoglutarate + phosphoserine <-> L-Glutamate + 3-Phosphonooxypyruvate  (cytosol)
   Genes: AM1_RS09650

11. dihydrolipoylprotein:NAD+ oxidoreductase (rxn06493_c0), EC 1.8.1.4
   NAD + Dihydrolipolprotein <-> NADH + H+ + Lipoylprotein  (cytosol)
   Genes: AM1_RS19750 or (AM1_RS06835 and AM1_RS26845) or AM1_RS06835

12. glycine:lipoylprotein oxidoreductase (decarboxylating and acceptor-aminomethylating) (rxn06377_c0), EC 1.4.4.2
   Glycine + H+ + Lipoylprotein -> CO2 + S-Aminomethyldihydrolipoylprotein  (cytosol)
   Genes: AM1_RS26845

13. S-aminomethyldihydrolipoylprotein:(6S)-tetrahydrofolate aminomethyltransferase (ammonia-forming) (rxn06600_c0), EC 2.1.2.10
   Tetrahydrofolate + S-Aminomethyldihydrolipoylprotein -> NH3 + 5-10-Methylenetetrahydrofolate + Dihydrolipolprotein  (cytosol)
   Genes: AM1_RS06840 and AM1_RS06835

14. 5,10-Methylenetetrahydrofolate:glycine hydroxymethyltransferase (rxn00692_c0), EC 2.1.2.1
   H2O + Glycine + 5-10-Methylenetetrahydrofolate <-> L-Serine + Tetrahydrofolate  (cytosol)
   Genes: AM1_RS08655

15. L-Serine:pyruvate aminotransferase (rxn00422_c0), EC 2.6.1.51
   Pyruvate + L-Serine <-> L-Alanine + Hydroxypyruvate  (cytosol)
   Genes: AM1_RS10160

16. L-serine hydro-lyase [adding 1-C-(indol-3-yl)glycerol 3-phosphate; L-tryptophan and glyceraldehyde-3-phosphate-forming] (rxn01964_c0), EC 4.2.1.20
   L-Serine + Indoleglycerol phosphate -> H2O + L-Tryptophan + Glyceraldehyde3-phosphate  (cytosol)
   Genes: AM1_RS05990 and AM1_RS21790